Others in Escherichia coli IAI39
Subsystem of AGORA2 Escherichia coli IAI39, a genome-scale metabolic model of Escherichia coli IAI39, version 2.01. It holds 5 reactions and 7 genes.

1. Carnityl-CoA dehydratse (CRNCDH), EC 4.2.1.149
   L-Carnitinyl-CoA <-> crotonobetainyl-CoA + H2O  (cytosol)
   Genes: ECIAI39_0037 or YP_002406085.2
   MetaNetX MNXR20191

2. 2,3-dihydroxybenzoate adenylate synthase (DHBS), EC 2.7.7.58
   2,3-Dihydroxybenzoate + ATP + H+ -> (2,3-Dihydroxybenzoyl)adenylate + Diphosphate  (cytosol)
   Genes: ECIAI39_0571
   MetaNetX MNXR1543

3. NADPH protein-disulfide oxidoreductase (PRODTHLOX)
   NADP+ + Protein dithiol <-> H+ + NADPH + Protein disulfide  (cytosol)
   Genes: ECIAI39_4601
   MetaNetX MNXR7442

4. triphosphoribosyl-dephospho-CoA synthase (TPRDPCOAS)
   ATP + Dephospho-CoA + H+ <-> Adenine + 2-(5-triphosphoribosyl)-3-dephospho-CoA  (cytosol)
   Genes: ECIAI39_2639 or YP_002408584.1

5. Peptide-methionine thioredoxin-disulfide S-oxidoreductase (TRDOXOX)
   H2O + Peptide-L-methionine + Oxidized thioredoxin <-> Peptide-L-methionine (R)-S-oxide + Reduced thioredoxin  (cytosol)
   Genes: ECIAI39_1275
   MetaNetX MNXR85179